yeast-GEM (sys-bio/antimony): Cysteine and methionine metabolism
Organism: an organism or community that the file does not name
3 reactions and 4 genes.
The model file names no subsystems; reactions are grouped by the subsystem or pathway that their identifiers have in BiGG, VMH, KEGG or MetaCyc, so a group may be only a fragment of its pathway.

1. 2-keto-4-methylthiobutyrate transamination (r_0026)
   4-methylthio-2-oxobutanoate + L-glutamate -> 2-oxoglutarate + L-methionine  (cytoplasm)
   Genes: BAT1 or BAT2 or ARO8 or ARO9
   Evidence: PMID 14506228

2. 3-Sulfino-L-alanine 4-carboxy-lyase (r_4374), EC 3.13.1.-
   H2O + 3-sulfino-L-alanine -> H+ + L-alanine + sulphite  (cytoplasm)
   Note: added after the Biolog update (PR #149); rhea:28278;3-sulfino-L-alanine_S Source | model.S(601,3735) curated (PR #222)

3. L-cysteate bisulfite-lyase (deaminating) (r_4411), EC 4.4.1.25
   H2O + L-cysteate -> ammonium + H+ + pyruvate + sulphite  (cytoplasm)
   Note: added after the Biolog update (PR #149); rhea:13441;L-cysteate_S Source | model.S(601,3772) curated (PR #222)